agita_genomic (mishakula-group/Dechloromonas_agitata_GSM): formaldehyde assimilation III (dihydroxyacetone cycle)
Organism: an organism or community that the file does not name
27 reactions and 9 genes.

- H2O-c0 + D-fructose-1,6-bisphosphate-c0 -> Phosphate-c0 + D-fructose-6-phosphate in the cytosol. D-Fructose-1,6-bisphosphate 1-phosphohydrolase (EC 3.1.3.11), encoded by NZ_KI912532_1_313208_314212.
- D-fructose-6-phosphate + Glyceraldehyde3-phosphate-c0 <-> D-Xylulose5-phosphate-c0 + D-Erythrose4-phosphate-c0 in the cytosol. D-Fructose 6-phosphate:D-glyceraldehyde-3-phosphate glycolaldehyde transferase (EC 2.2.1.1), encoded by NZ_KI912532_1_315123_317075.
- Glyceraldehyde3-phosphate-c0 + Sedoheptulose7-phosphate-c0 <-> D-fructose-6-phosphate + D-Erythrose4-phosphate-c0 in the cytosol. sedoheptulose-7-phosphate:D-glyceraldehyde-3-phosphate glyceronetransferase (EC 2.2.1.2), no gene assigned.
- Sedoheptulose 1,7-bisphosphate-c0 <-> Glycerone-phosphate-c0 + D-Erythrose4-phosphate-c0 in the cytosol. Sedoheptulose 1,7-bisphosphate D-glyceraldehyde-3-phosphate-lyase (EC 4.1.2.13, 4.1.2.7), encoded by NZ_KI912532_1_322008_323066.
- Glyceraldehyde3-phosphate-c0 <-> Glycerone-phosphate-c0 in the cytosol. D-glyceraldehyde-3-phosphate aldose-ketose-isomerase (EC 5.3.1.1), encoded by NZ_KI912532_1_23876_23139.
- D-fructose-1,6-bisphosphate-c0 <-> Glycerone-phosphate-c0 + Glyceraldehyde3-phosphate-c0 in the cytosol. D-fructose-1,6-bisphosphate D-glyceraldehyde-3-phosphate-lyase (glycerone-phosphate-forming) (EC 4.1.2.13, 4.1.2.7), encoded by NZ_KI912532_1_322008_323066.
- D-fructose-1-phosphate-c0 <-> Glycerone-phosphate-c0 + D-Glyceraldehyde-c0 in the cytosol. D-Fructose 1-phosphate D-glyceraldehyde-3-phosphate-lyase (EC 4.1.2.13, 4.1.2.7), encoded by NZ_KI912532_1_322008_323066.
- beta-D-Fructose 1,6-bisphosphate-c0 <-> Glycerone-phosphate-c0 + Glyceraldehyde3-phosphate-c0 in the cytosol. beta-D-fructose-1,6-bisphosphate D-glyceraldehyde-3-phosphate-lyase (glycerone-phosphate-forming) (EC 4.1.2.13, 4.1.2.7), encoded by NZ_KI912532_1_322008_323066.
- Phosphate-c0 + NAD-c0 + Glyceraldehyde3-phosphate-c0 <-> H+-c0 + NADH-c0 + 1,3-Bisphospho-D-glycerate-c0 in the cytosol. D-glyceraldehyde-3-phosphate:NAD+ oxidoreductase (phosphorylating) (EC 1.2.1.12), encoded by NZ_KI912532_1_317115_318125 or NZ_KI912532_1_318216_319217.
- ATP-c0 + 3-Phosphoglycerate-c0 <-> ADP-c0 + 1,3-Bisphospho-D-glycerate-c0 in the cytosol. ATP:3-phospho-D-glycerate 1-phosphotransferase (EC 2.7.2.3), encoded by NZ_KI912532_1_319259_320434.
- Glyceraldehyde3-phosphate-c0 + Sedoheptulose7-phosphate-c0 <-> ribose-5-phosphate + D-Xylulose5-phosphate-c0 in the cytosol. Sedoheptulose-7-phosphate:D-glyceraldehyde-3-phosphate glycolaldehyde transferase (EC 2.2.1.1), encoded by NZ_KI912532_1_315123_317075.
- ribose-5-phosphate <-> D-Ribulose5-phosphate-c0 in the cytosol. D-ribose-5-phosphate aldose-ketose-isomerase (EC 5.3.1.6), encoded by NZ_KI912532_1_293822_293160.
- D-Ribulose5-phosphate-c0 <-> D-Xylulose5-phosphate-c0 in the cytosol. D-Ribulose-5-phosphate 3-epimerase (EC 5.1.3.1), encoded by NZ_KI912532_1_1704640_1705329.
- Formaldehyde-c0 + D-Xylulose5-phosphate-c0 -> Glycerone-c0 + Glyceraldehyde3-phosphate-c0 in the cytosol. D-Xylulose-5-phosphate:formaldehyde glycolaldehydetransferase (EC 2.2.1.3), encoded by NZ_KI912532_1_315123_317075.
- ATP-c0 + Glycerone-c0 -> H+-c0 + ADP-c0 + Glycerone-phosphate-c0 in the cytosol. ATP:glycerone phosphotransferase (EC 2.7.1.29), no gene assigned.
- TPP-c0 + D-Xylulose5-phosphate-c0 <-> Glyceraldehyde3-phosphate-c0 + 2-(1,2-Dihydroxyethyl)-TPP in the cytosol. D-xylulose-5-phosphate:thiamin diphosphate glycolaldehydetransferase (EC 2.2.1.1), encoded by NZ_KI912532_1_315123_317075.
- Formaldehyde-c0 + 2-(1,2-Dihydroxyethyl)-TPP -> TPP-c0 + Glycerone-c0 in the cytosol. alpha,beta-Dihydroxyethyl-TPP:formaldehyde glycolaldehydetransferase (EC 2.2.1.3), encoded by NZ_KI912532_1_315123_317075.
- TPP-c0 + Sedoheptulose7-phosphate-c0 <-> ribose-5-phosphate + 2-(1,2-Dihydroxyethyl)-TPP in the cytosol. D-Sedoheptulose-7-phosphate:thiamin diphosphate glycolaldehydetransferase (EC 2.2.1.1), encoded by NZ_KI912532_1_315123_317075.
- ribose-5-phosphate + Aminofructose 6-phosphate <-> Sedoheptulose7-phosphate-c0 + Iminoerythrose 4-phosphate in the cytosol. sedoheptulose-7-phosphate:D-glyceraldehyde-3-phosphate glycolaldehydetransferase (EC 2.2.1.1), encoded by NZ_KI912532_1_315123_317075.
- Aminofructose 6-phosphate + alpha-D-Ribose 5-phosphate-c0 <-> Sedoheptulose7-phosphate-c0 + Iminoerythrose 4-phosphate in the cytosol. sedoheptulose-7-phosphate:D-glyceraldehyde-3-phosphate glycolaldehydetransferase (EC 2.2.1.1), encoded by NZ_KI912532_1_315123_317075.
- Glyceraldehyde3-phosphate-c0 + Sedoheptulose7-phosphate-c0 <-> D-Xylulose5-phosphate-c0 + alpha-D-Ribose 5-phosphate-c0 in the cytosol. Sedoheptulose-7-phosphate:D-glyceraldehyde-3-phosphate glycolaldehyde transferase (EC 2.2.1.1), encoded by NZ_KI912532_1_315123_317075.
- alpha-D-Ribose 5-phosphate-c0 <-> D-Ribulose5-phosphate-c0 in the cytosol. D-ribose-5-phosphate aldose-ketose-isomerase (EC 5.3.1.6), encoded by NZ_KI912532_1_293822_293160.
- TPP-c0 + Sedoheptulose7-phosphate-c0 <-> 2-(1,2-Dihydroxyethyl)-TPP + alpha-D-Ribose 5-phosphate-c0 in the cytosol. D-Sedoheptulose-7-phosphate:thiamin diphosphate glycolaldehydetransferase (EC 2.2.1.1), encoded by NZ_KI912532_1_315123_317075.
- Glyceraldehyde3-phosphate-c0 + beta-D-Fructose 6-phosphate-c0 <-> D-Xylulose5-phosphate-c0 + D-Erythrose4-phosphate-c0 in the cytosol. beta-D-Fructose 6-phosphate:D-glyceraldehyde-3-phosphate glycolaldehyde transferase (EC 2.2.1.1), encoded by NZ_KI912532_1_315123_317075.
- H2O-c0 + beta-D-Fructose 1,6-bisphosphate-c0 -> Phosphate-c0 + beta-D-Fructose 6-phosphate-c0 in the cytosol. beta-D-Fructose 1,6-bisphosphate 1-phosphohydrolase (EC 3.1.3.11), encoded by NZ_KI912532_1_313208_314212.
- H2O-c0 + beta-D-Fructose 1,6-bisphosphate-c0 -> Phosphate-c0 + D-fructose-6-phosphate in the cytosol. Fructose-bisphosphatase (EC 3.1.3.11), encoded by NZ_KI912532_1_313208_314212.
- L-ribulose-5-phosphate-c0 <-> L-Xylulose 5-phosphate-c0 in the cytosol. Ribulose Phosphate 3 Epimerase (EC 5.1.3.1), encoded by NZ_KI912532_1_1704640_1705329.